A KEGG organism pathway
Organism: Mycoplasmoides gallisepticum R(high) (Prokaryotes > Bacteria > Mycoplasmatota > Mycoplasmoides)
Genes are placed on KEGG's reference pathway by orthology. The organism may not use every step.

Genes
* pstS (MGAH_0687): phosphate transport system substrate-binding protein [K02040]
* dnaA (MGAH_0622): chromosomal replication initiator protein [K02313]

The pathway described above: Two-component system - Mycoplasmoides gallisepticum R(high)
KEGG pathway mgh02020
Class: Environmental Information Processing > Signal transduction

Two-component signal transduction systems enable bacteria to sense, respond, and adapt to changes in their environment or in their intracellular state. Each two-component system consists of a sensor protein-histidine kinase (HK) and a response regulator (RR). In the prototypical two-component pathway, the sensor HK phosphorylates its own conserved His residue in response to a signal(s) in the environment. Subsequently, the phosphoryl group of HK is transferred onto a specific Asp residue on the RR. The activated RR can then effect changes in cellular physiology, often by regulating gene expression. Two-component pathways thus often enable cells to sense and respond to stimuli by inducing changes in transcription.
